Pathway: Tryptophan metabolism - Corynebacterium diphtheriae NCTC11397
KEGG pathway cdip00380
Organism: Corynebacterium diphtheriae NCTC11397 (Prokaryotes > Bacteria > Actinomycetota > Corynebacterium)
Projected from a reference pathway through KEGG orthologs, so not all of it need apply to this organism.
Class: Metabolism > Amino acid metabolism

[Reactions]
3-Hydroxyanthranilate => Cinnavalininate. 2 3-Hydroxyanthranilate + 4 Oxygen <=> Cinnavalininate + 2 Superoxide + 2 Hydrogen peroxide + 2 H+ (R02670, EC 1.11.1.6). Catalysed by catalase: katA (ERS451417_00208).
2-Oxoadipate => Glutaryl-CoA. 2-Oxoadipate + CoA + NAD+ <=> Glutaryl-CoA + CO2 + NADH + H+ (R01933, EC 1.2.1.-). Catalysed by dihydrolipoyl dehydrogenase: lpd (ERS451417_00291).
Acetoacetyl-CoA => Acetyl-CoA. 2 Acetyl-CoA <=> CoA + Acetoacetyl-CoA (R00238, EC 2.3.1.9). Catalysed by acetyl-CoA C-acetyltransferase: fadA (ERS451417_02160).
